Cardiolipin Biosynthesis CL(20:3(11Z,14Z,17Z)/18:4(6Z,9Z,12Z,15Z)/20:3(11Z,14Z,17Z)/18:2(9Z,12Z)) (SMP0244189)

Organism: Homo sapiens
Category: Metabolite Pathway / Metabolic

Reactions among these elements:
1. Dihydroxyacetone phosphate + NADH => Glycerol 3-phosphate + NAD; enzyme: Glycerol-3-phosphate dehydrogenase [NAD(+)], cytoplasmic (GPD1)

Proteins:
Glycerol-3-phosphate dehydrogenase [NAD(+)], cytoplasmic (GPD1, P21695); 1-Acyl-sn-glycerol-3-phosphate acyltransferase epsilon (AGPAT5, Q9NUQ2); Phosphatidate cytidylyltransferase 2 (CDS2, O95674); CDP-diacylglycerol--glycerol-3-phosphate 3-phosphatidyltransferase, mitochondrial (PGS1, Q32NB8); Phosphatidylglycerophosphatase and protein-tyrosine phosphatase 1 (PTPMT1, Q8WUK0); Cardiolipin synthase (CRLS1, Q9UJA2); Glycerol-3-phosphate acyltransferase

Genes in the diagram:
GPAM

Metabolites:
Coenzyme A; Cytidine monophosphate; Cytidine triphosphate; Dihydroxyacetone phosphate; Eicosatrienoyl-CoA; Glycerol 3-phosphate; Hydrogen Ion; NAD; NADH; PG(16:0/16:0); Phosphate; Pyrophosphate; Stearidonoyl-CoA; Water

Description:
Cardiolipin (CL) is an important component of the inner mitochondrial membrane where it constitutes about 20% of the total lipid composition. It is essential for the optimal function of numerous enzymes that are involved in mitochondrial energy metabolism (Wikipedia). Cardiolipin biosynthesis occurs mainly in the mitochondria, but there also exists an alternative synthesis route for CDP-diacylglycerol that takes place in the endoplasmic reticulum. This second route may supplement this pathway. All membrane-localized enzymes are coloured dark green in the image. First, dihydroxyacetone phosphate (or glycerone phosphate) from glycolysis is used by the cytosolic enzyme glycerol-3-phosphate dehydrogenase [NAD(+)] to synthesize sn-glycerol 3-phosphate. Second, the mitochondrial outer membrane enzyme glycerol-3-phosphate acyltransferase esterifies an acyl-group to the sn-1 position of sn-glycerol 3-phosphate to form 1-acyl-sn-glycerol 3-phosphate (lysophosphatidic acid or LPA). Third, the enzyme 1-acyl-sn-glycerol-3-phosphate acyltransferase converts LPA into phosphatidic acid (PA or 1,2-diacyl-sn-glycerol 3-phosphate) by esterifying an acyl-group to the sn-2 position of the glycerol backbone. PA is then transferred to the inner mitochondrial membrane to continue cardiolipin synthesis. Fourth, magnesium-dependent phosphatidate cytidylyltransferase catalyzes the conversion of PA into CDP-diacylglycerol. Fifth, CDP-diacylglycerol--glycerol-3-phosphate 3-phosphatidyltransferase synthesizes phosphatidylglycerophosphate (PGP). Sixth, phosphatidylglycerophosphatase and protein-tyrosine phosphatase dephosphorylates PGP to form phosphatidylglycerol (PG). Last, cardiolipin synthase catalyzes the synthesis of cardiolipin by transferring a phosphatidyl group from a second CDP-diacylglycerol to PG. It requires a divalent metal cation cofactor.

References:
PMID 16678169, PMID 21173190, PMID 22409430, PMID 18238778, PMID 16460752, PMID 24549054, PMID 7772607, PMID 14702039, PMID 17974005